1403335.5 (emmamglass/Bacterial_Pathogens_GENRE_Database): genome-scale metabolic model of Porphyromonas gingivalis 381
File 1403335.5.sbml in the GitHub repository emmamglass/Bacterial_Pathogens_GENRE_Database.

The model has 957 reactions, 1041 metabolites and 677 genes. Metabolites by compartment: cytosol 997, extracellular 44.
The model file names no subsystems; reactions are grouped by the subsystem or pathway that their identifiers have in BiGG, VMH, KEGG or MetaCyc, so a group may be only a fragment of its pathway.

Subsystems (reactions, genes):
- Reactions with no subsystem: 120, 111
- Purine metabolism: 68, 71
- Pyrimidine metabolism: 66, 60
- Exchange and demand reactions: 45, 0
- Porphyrin and chlorophyll metabolism: 41, 39
- Transport: 41, 0
- Fatty acid biosynthesis: 33, 9
- Aminoacyl-tRNA biosynthesis: 21, 28
- Cysteine and methionine metabolism: 18, 19
- Folate biosynthesis: 18, 15
- Glycolysis / Gluconeogenesis: 18, 23
- Glycine, serine and threonine metabolism: 18, 21
- Ubiquinone and other terpenoid-quinone biosynthesis: 17, 11
- Nicotinate and nicotinamide metabolism: 16, 17
- Amino sugar and nucleotide sugar metabolism: 16, 19
- Arginine and proline metabolism: 16, 16
- Valine, leucine and isoleucine degradation: 15, 10
- One carbon pool by folate: 15, 11
- Lipopolysaccharide biosynthesis: 14, 16
- Glycerophospholipid metabolism: 13, 10
- Galactose metabolism: 13, 10
- Alanine, aspartate and glutamate metabolism: 12, 15
- Vitamin B6 metabolism: 11, 7
- Terpenoid backbone biosynthesis: 11, 9
- Pentose phosphate pathway: 10, 13
- Riboflavin metabolism: 10, 8
- Phenylalanine, tyrosine and tryptophan biosynthesis: 10, 13
- Pantothenate and CoA biosynthesis: 10, 9
- Drug metabolism - other enzymes: 9, 10
- Lysine biosynthesis: 9, 10
- Thiamine metabolism: 9, 11
- Fructose and mannose metabolism: 8, 11
- Lysine degradation: 8, 7
- Selenocompound metabolism: 8, 22
- Peptidoglycan biosynthesis: 7, 13
- Biotin metabolism: 7, 7
- Starch and sucrose metabolism: 7, 10
- Streptomycin biosynthesis: 6, 10
- Glycerolipid metabolism: 6, 8
- Phenylalanine metabolism: 6, 10
- Pyruvate metabolism: 6, 10
- Butanoate metabolism: 6, 10
- Fatty Acid Degradation: 6, 5
- Methane metabolism: 6, 6
- Propanoate metabolism: 5, 6
- Nitrogen metabolism: 5, 10
- Chlorocyclohexane and chlorobenzene degradation: 5, 1
- Glyoxylate and dicarboxylate metabolism: 5, 10
- Primary bile acid biosynthesis: 5, 1
- Aminobenzoate degradation: 4, 5
- Citrate cycle (TCA cycle): 4, 7
- Toluene degradation: 4, 2
- Histidine metabolism: 4, 5
- Inositol phosphate metabolism: 3, 3
- Biosynthesis of ansamycins: 3, 2
- fatty acid beta-oxidation II (peroxisome): 3, 4
- Sphingolipid metabolism: 3, 5
- beta-Alanine metabolism: 3, 3
- D-Glutamine and D-glutamate metabolism: 3, 3
- Monoterpenoid biosynthesis: 3, 1
- Tyrosine metabolism: 3, 2
- Taurine and hypotaurine metabolism: 2, 2
- Lipoic acid metabolism: 2, 1
- Tryptophan metabolism: 2, 3
- D-Alanine metabolism: 2, 2
- Benzoate degradation: 2, 2
- Fluorobenzoate degradation: 2, 1
- Carbon fixation in photosynthetic organisms: 2, 2
- Glutathione metabolism: 2, 4
- Butirosin and neomycin biosynthesis: 2, 2
- N-Glycan biosynthesis: 2, 4
- Sulfur metabolism: 2, 2
- Penicillin and cephalosporin biosynthesis: 2, 2
- pyoverdine I biosynthesis: 2, 0
- Polyketide sugar unit biosynthesis: 1, 1
- molybdenum cofactor biosynthesis: 1, 2
- Styrene degradation: 1, 2
- Biosynthesis of unsaturated fatty acids: 1, 2
- acetyl-CoA fermentation to butanoate II: 1, 1
- S-methyl-5'-thioadenosine degradation III: 1, 1
- Ascorbate and aldarate metabolism: 1, 1
- Caprolactam degradation: 1, 1
- lactose degradation II: 1, 3
- Phenylpropanoid biosynthesis: 1, 1
- Limonene and pinene degradation: 1, 1
- Ether lipid metabolism: 1, 1
- enterobacterial common antigen biosynthesis: 1, 4
- dTDP-3-acetamido-alpha-D-fucose biosynthesis: 1, 1
- superpathway of (Kdo)2-lipid A biosynthesis: 1, 1
- Chloroalkane and chloroalkene degradation: 1, 2
- cyanate degradation: 1, 2
- pyruvate fermentation to acetate and lactate I: 1, 1
- superpathway of cytosolic glycolysis (plants), pyruvate dehydrogenase and TCA cycle: 1, 1
- Kdo transfer to lipid IVA III (Chlamydia): 1, 2
- Zeatin biosynthesis: 1, 2
- Glycosphingolipid biosynthesis - ganglio series: 1, 1
- superpathway of seleno-compound metabolism: 1, 1
- L-tyrosine degradation III: 1, 0
- L-proline biosynthesis II (from arginine): 1, 0
- Steroid biosynthesis: 1, 0
- polyacyltrehalose biosynthesis: 1, 0
- L-phenylalanine degradation III: 1, 0
- L-methionine degradation II: 1, 0
- fatty acids biosynthesis (yeast): 1, 0
- superpathway of chorismate metabolism: 1, 0
- glycolate degradation II: 1, 0
- nitrite-dependent anaerobic methane oxidation: 1, 0
- 6'-dechloromelleolide F biosynthesis: 1, 0
- nitrogen fixation II (flavodoxin): 1, 0
- hydrogen production I: 1, 0

Biomass reaction Biomass Reaction: 0.4 Protein biosynthesis + 0.15 RNA transcription + 0.05 DNA replication + 0.05 Lipid + 0.2 Cofactor Pool + 20 H2O + 20 ATP => Biomass + 20 ADP + 20 Phosphate